Roseibium_suaedae (AuReMe/HoloInteract): pyrimidine deoxyribonucleotides de novo biosynthesis I
Organism: Roseibium suaedae
8 reactions and 8 genes.

- CDP + a reduced thioredoxin => dCDP + an oxidized thioredoxin + H2O in the cytosol. class 1b ribonucleoside-diphosphate reductase subunit alpha, encoded by (BUA94_RS15340) or (BUA94_RS13705) or (BUA94_RS13700).
- ATP + dCDP => ADP + dCTP in the cytosol. nucleoside-diphosphate kinase, encoded by BUA94_RS15665.
- UDP + a reduced thioredoxin => dUDP + an oxidized thioredoxin + H2O in the cytosol. class 1b ribonucleoside-diphosphate reductase subunit alpha, encoded by (BUA94_RS15340) or (BUA94_RS13705) or (BUA94_RS13700).
- ATP + dUDP => ADP + dUTP in the cytosol. nucleoside-diphosphate kinase, encoded by BUA94_RS15665.
- dUTP + H2O => H+ + dUMP + diphosphate in the cytosol. nucleoside triphosphate pyrophosphohydrolase, encoded by (BUA94_RS13950) or (BUA94_RS16630).
- a 5,10-methylenetetrahydrofolate + dUMP => dTMP + a 7,8-dihydrofolate in the cytosol. thymidylate synthase, encoded by BUA94_RS10240.
- ATP + dTMP => ADP + dTDP in the cytosol. dTMP kinase, encoded by BUA94_RS13750.
- ATP + dTDP => dTTP + ADP in the cytosol. nucleoside-diphosphate kinase, encoded by BUA94_RS15665.